Benzoate degradation in an organism or community that the file does not name
Subsystem of allOutput (diCenzo-GC/S_meliloti_pSymA_swapping), a genome-scale metabolic model of an organism or community that the file does not name. It holds 7 reactions and 12 genes.
The model file names no subsystems; reactions are grouped by the subsystem or pathway that their identifiers have in BiGG, VMH, KEGG or MetaCyc, so a group may be only a fragment of its pathway.

- O2 + Protocatechuate -> 2 H+ + 3-Carboxy-cis,cis-muconate in the cytosol. Protocatechuate:oxygen 3,4-oxidoreductase (decyclizing) (EC 1.13.11.3), encoded by Annotated_BL225C.CDS.13453 and Annotated_BL225C.CDS.13454.
- 4-Carboxymuconolactone <-> H+ + 3-Carboxy-cis,cis-muconate in the cytosol. 2-Carboxy-2,5-dihydro-5-oxofuran-2-acetate lyase (decyclizing) (EC 5.5.1.2), encoded by Annotated_BL225C.CDS.13455.
- NADP + (S)-3-Hydroxybutyryl-CoA <-> NADPH + H+ + Acetoacetyl-CoA in the cytosol. (S)-3-Hydroxybutanoyl-CoA:NADP+ oxidoreductase (EC 1.1.1.157), encoded by Annotated_BL225C.CDS.9608.
- H+ + 4-Carboxymuconolactone -> CO2 + 3-oxoadipate-enol-lactone in the cytosol. 4-Carboxymuconolactone carboxy-lyase (EC 4.1.1.44), encoded by Annotated_BL225C.CDS.13452 or (Annotated_BL225C.CDS.11243).
- H2O + 3-oxoadipate-enol-lactone -> H+ + 3-Oxoadipate in the cytosol. 4-Carboxymethylbut-3-en-4-olide enol-lactonohydrolase (EC 3.1.1.24), encoded by Annotated_BL225C.CDS.13451.
- Succinyl-CoA + 3-Oxoadipate <-> Succinate + 3-Oxoadipyl-CoA in the cytosol. Succinyl-CoA:3-oxoadipate CoA-transferase (EC 2.8.3.6), encoded by Annotated_BL225C.CDS.13443 and Annotated_BL225C.CDS.13442.
- 2-Hydroxymuconate -> 4-Oxalocrotonate in the cytosol. 4-oxalocrotonate tautomerase (EC 5.3.2.-, 5.3.2.6), encoded by Annotated_BL225C.CDS.13171 or (Annotated_BL225C.CDS.11310 or Annotated_BL225C.CDS.4523).

Genes: Annotated_BL225C.CDS.13443, Annotated_BL225C.CDS.13442, Annotated_BL225C.CDS.13453, Annotated_BL225C.CDS.13454, Annotated_BL225C.CDS.9608, Annotated_BL225C.CDS.13451, Annotated_BL225C.CDS.13455, Annotated_BL225C.CDS.13452, Annotated_BL225C.CDS.11243, Annotated_BL225C.CDS.13171, Annotated_BL225C.CDS.11310, Annotated_BL225C.CDS.4523